oleate biosynthesis IV (anaerobic) in an organism or community that the file does not name
Subsystem of SRR22360819_bin.12 (ParkinsonLab/Chicken_microbiome), a genome-scale metabolic model of an organism or community that the file does not name. It holds 7 reactions and 1 gene.

reaction | equation | compartment | EC | gene rule | PMID
Octanoyl-[acyl-carrier protein]:malonyl-[acyl-carrier-protein] C-acyltransferase (decarboxylating) | H+ + Octanoyl-ACP + Malonyl-acyl-carrierprotein- => CO2 + 3-oxodecanoyl-acp + ACP | cytosol | 2.3.1.180 | k141_4528_1442_501 | -
Tetradecanoyl-[acyl-carrier protein]:malonyl-[acyl-carrier-protein] C-acyltransferase (decarboxylating) | H+ + Malonyl-acyl-carrierprotein- + Myristoyl-ACP => CO2 + ACP + 3-oxohexadecanoyl-acp | cytosol | 2.3.1.180 | k141_4528_1442_501 | -
dodecanoyl-[acyl-carrier-protein]:malonyl-[acyl-carrier-protein] C-acyltransferase (decarboxylating) | H+ + Malonyl-acyl-carrierprotein- + Dodecanoyl-ACP => CO2 + ACP + 3-oxotetradecanoyl-acp | cytosol | 2.3.1.180 | k141_4528_1442_501 | -
butyryl-[acyl-carrier protein]:malonyl-[acyl-carrier-protein] C-acyltransferase (decarboxylating) | H+ + Malonyl-acyl-carrierprotein- + Butyryl-ACP => CO2 + ACP + 3-Oxohexanoyl-[acp] | cytosol | 2.3.1.180 | k141_4528_1442_501 | -
Acyl-[acyl-carrier-protein]:malonyl-[acyl-carrier-protein] C-acyltransferase (decarboxylating) | H+ + Malonyl-acyl-carrierprotein- + Acetyl-ACP => CO2 + ACP + Acetoacetyl-ACP | cytosol | 2.3.1.180 | k141_4528_1442_501 | -
Decanoyl-[acyl-carrier protein]:malonyl-[acyl-carrier-protein] C-acyltransferase (decarboxylating) | H+ + Malonyl-acyl-carrierprotein- + Decanoyl-ACP => CO2 + ACP + 3-oxododecanoyl-acp | cytosol | 2.3.1.180 | k141_4528_1442_501 | -
hexanoyl-[acyl-carrier protein]:malonyl-[acyl-carrier-protein] C-acyltransferase (decarboxylating) | H+ + Malonyl-acyl-carrierprotein- + Hexanoyl-ACP => CO2 + ACP + 3-oxooctanoyl-acp | cytosol | 2.3.1.180 | k141_4528_1442_501 | -